One subsystem of model (BioSystemsUM/merlinv4_paper), a genome-scale metabolic model of an organism or community that the file does not name: 17 reactions and 30 genes.
The model file names no subsystems; reactions are grouped by the subsystem or pathway that their identifiers have in BiGG, VMH, KEGG or MetaCyc, so a group may be only a fragment of its pathway.

1. GeranylgeranyldiphosphateC20H33O7P2=>All-trans-Phytoene+H++Diphosphate
   2 Geranylgeranyl diphosphate C20H33O7P2_null => All-trans-Phytoene_null + 2 H+_H + 2 Diphosphate_P2HO7  (9)
   Genes: maker_Scaffold_13-augustus-gene-0.157-mRNA-1 protein AED_0.12 eAED_0.12 QI_0|0.87|0.70|0.94|0.93|0.88|17|0|587

2. All-trans-Phytoene+Plastoquinone<=>All-trans-Phytofluene+Plastoquinol
   All-trans-Phytoene_null + Plastoquinone_null <=> All-trans-Phytofluene_null + Plastoquinol_null  (9)
   Genes: maker_Scaffold_134-augustus-gene-0.159-mRNA-1 protein AED_0.08 eAED_0.08 QI_46|1|1|1|1|1|11|184|551

3. All-trans-Phytofluene+Plastoquinone<=>Plastoquinol+Zeta-Carotene
   All-trans-Phytofluene_null + Plastoquinone_null <=> Plastoquinol_null + Zeta-Carotene_null  (9)
   Genes: maker_Scaffold_134-augustus-gene-0.159-mRNA-1 protein AED_0.08 eAED_0.08 QI_46|1|1|1|1|1|11|184|551

4. Plastoquinol+Neurosporene+O2O2<=>H2OH2O+Plastoquinone+Lycopene
   Plastoquinol_null + Neurosporene_null + O2 O2_O2 <=> 2 H2O H2O_H2O + Plastoquinone_null + Lycopene_null  (9)
   Genes: maker_Scaffold_225-augustus-gene-0.197-mRNA-1 protein AED_0.20 eAED_0.20 QI_0|0.45|0.41|0.75|1|0.91|12|0|512

5. Lycopene<=>Delta-Carotene, EC 5.5.1.18
   Lycopene_null <=> Delta-Carotene_null  (9)
   Genes: maker_Scaffold_143-augustus-gene-0.218-mRNA-1 protein AED_0.12 eAED_0.12 QI_0|1|0.71|1|1|1|7|0|522

6. Delta-Carotene<=>Alpha-Carotene, EC 5.5.1.19
   Delta-Carotene_null <=> Alpha-Carotene_null  (9)
   Genes: maker_Scaffold_308-augustus-gene-0.94-mRNA-1 protein AED_0.10 eAED_0.10 QI_0|0.75|0.55|0.88|1|0.88|9|0|461

7. Delta-Carotene<=>Epsilon-Carotene, EC 5.5.1.18
   Delta-Carotene_null <=> Epsilon-Carotene_null  (9)
   Genes: maker_Scaffold_143-augustus-gene-0.218-mRNA-1 protein AED_0.12 eAED_0.12 QI_0|1|0.71|1|1|1|7|0|522

8. Lycopene<=>Gamma-Carotene, EC 5.5.1.19
   Lycopene_null <=> Gamma-Carotene_null  (9)
   Genes: maker_Scaffold_308-augustus-gene-0.94-mRNA-1 protein AED_0.10 eAED_0.10 QI_0|0.75|0.55|0.88|1|0.88|9|0|461

9. Plastoquinol+O2O2+Zeta-Carotene<=>H2OH2O+Plastoquinone+Neurosporene
   Plastoquinol_null + O2 O2_O2 + Zeta-Carotene_null <=> 2 H2O H2O_H2O + Plastoquinone_null + Neurosporene_null  (9)
   Genes: maker_Scaffold_225-augustus-gene-0.197-mRNA-1 protein AED_0.20 eAED_0.20 QI_0|0.45|0.41|0.75|1|0.91|12|0|512

10. Gamma-Carotene<=>Beta-Carotene, EC 5.5.1.19
   Gamma-Carotene_null <=> Beta-Carotene_null  (6)
   Genes: maker_Scaffold_308-augustus-gene-0.94-mRNA-1 protein AED_0.10 eAED_0.10 QI_0|0.75|0.55|0.88|1|0.88|9|0|461

11. Beta-Carotene+Reducedferredoxin+O2O2<=>Oxidizedferredoxin+H++Echinenone+H2OH2O
   Beta-Carotene_null + Reduced ferredoxin_Fe8S8XH2 + O2 O2_O2 <=> Oxidized ferredoxin_Fe8S8X + 2 H+_H + Echinenone_null + H2O H2O_H2O  (6)
   Genes: maker_Scaffold_1065-augustus-gene-0.34-mRNA-1 protein AED_0.16 eAED_0.16 QI_0|1|0.6|1|1|1|5|0|127

12. Nicotinamideadeninedinucleotidephosphate-reduced+H++O2O2+Alpha-Carotene=>Alpha-Cryptoxanthin+Nicotinamideadeninedinucleotidephosphate+H2OH2O, EC 1.14.99
   Nicotinamide adenine dinucleotide phosphate - reduced_C21H26N7O17P3 + H+_H + O2 O2_O2 + Alpha-Carotene_null => Alpha-Cryptoxanthin_null + Nicotinamide adenine dinucleotide phosphate_C21H25N7O17P3 + H2O H2O_H2O  (6)
   Genes: maker_Scaffold_67-augustus-gene-0.72-mRNA-1 protein AED_0.10 eAED_0.11 QI_0|0.91|0.76|1|1|1|13|0|599

13. Antheraxanthin+Nicotinamideadeninedinucleotidephosphate-reduced+H++O2O2=>Nicotinamideadeninedinucleotidephosphate+Violaxanthin+H2OH2O, EC 1.14.13.90
   Antheraxanthin_null + Nicotinamide adenine dinucleotide phosphate - reduced_C21H26N7O17P3 + H+_H + O2 O2_O2 => Nicotinamide adenine dinucleotide phosphate_C21H25N7O17P3 + Violaxanthin_null + H2O H2O_H2O  (6)
   Genes: maker_Scaffold_198-snap-gene-0.165-mRNA-1 protein AED_0.10 eAED_0.10 QI_0|0.90|0.75|1|1|1|12|0|705

14. L-Ascorbate+Violaxanthin<=>Antheraxanthin+H2OH2O+Dehydroascorbate, EC 1.23.5.1
   L-Ascorbate_null + Violaxanthin_null <=> Antheraxanthin_null + H2O H2O_H2O + Dehydroascorbate_null  (6)
   Genes: maker_Scaffold_888-augustus-gene-0.191-mRNA-1 protein AED_0.12 eAED_0.12 QI_0|0.75|0.55|1|0.75|0.77|9|0|411

15. Antheraxanthin+L-Ascorbate<=>H2OH2O+Zeaxanthin+Dehydroascorbate, EC 1.23.5.1
   Antheraxanthin_null + L-Ascorbate_null <=> H2O H2O_H2O + Zeaxanthin_null + Dehydroascorbate_null  (6)
   Genes: maker_Scaffold_888-augustus-gene-0.191-mRNA-1 protein AED_0.12 eAED_0.12 QI_0|0.75|0.55|1|0.75|0.77|9|0|411

16. Nicotinamideadeninedinucleotidephosphate-reduced+H++O2O2+Zeaxanthin=>Nicotinamideadeninedinucleotidephosphate+Antheraxanthin+H2OH2O, EC 1.14.13.90
   Nicotinamide adenine dinucleotide phosphate - reduced_C21H26N7O17P3 + H+_H + O2 O2_O2 + Zeaxanthin_null => Nicotinamide adenine dinucleotide phosphate_C21H25N7O17P3 + Antheraxanthin_null + H2O H2O_H2O  (6)
   Genes: maker_Scaffold_198-snap-gene-0.165-mRNA-1 protein AED_0.10 eAED_0.10 QI_0|0.90|0.75|1|1|1|12|0|705

17. Zeinoxanthin+Nicotinamideadeninedinucleotidephosphate-reduced+H++O2O2=>Nicotinamideadeninedinucleotidephosphate+H2OH2O+Lutein, EC 1.14.99.45
   Zeinoxanthin_null + Nicotinamide adenine dinucleotide phosphate - reduced_C21H26N7O17P3 + H+_H + O2 O2_O2 => Nicotinamide adenine dinucleotide phosphate_C21H25N7O17P3 + H2O H2O_H2O + Lutein_null  (6)
   Genes: maker_Scaffold_67-augustus-gene-0.72-mRNA-1 protein AED_0.10 eAED_0.11 QI_0|0.91|0.76|1|1|1|13|0|599

Genes: maker_Scaffold_225-augustus-gene-0.197-mRNA-1, protein, AED_0.20, eAED_0.20, QI_0|0.45|0.41|0.75|1|0.91|12|0|512, maker_Scaffold_134-augustus-gene-0.159-mRNA-1, AED_0.08, eAED_0.08, QI_46|1|1|1|1|1|11|184|551, maker_Scaffold_67-augustus-gene-0.72-mRNA-1, AED_0.10, eAED_0.11, QI_0|0.91|0.76|1|1|1|13|0|599, maker_Scaffold_198-snap-gene-0.165-mRNA-1, eAED_0.10, QI_0|0.90|0.75|1|1|1|12|0|705, maker_Scaffold_888-augustus-gene-0.191-mRNA-1, AED_0.12, eAED_0.12, QI_0|0.75|0.55|1|0.75|0.77|9|0|411, maker_Scaffold_13-augustus-gene-0.157-mRNA-1, QI_0|0.87|0.70|0.94|0.93|0.88|17|0|587, maker_Scaffold_1065-augustus-gene-0.34-mRNA-1, AED_0.16, eAED_0.16, QI_0|1|0.6|1|1|1|5|0|127, maker_Scaffold_143-augustus-gene-0.218-mRNA-1, QI_0|1|0.71|1|1|1|7|0|522, maker_Scaffold_308-augustus-gene-0.94-mRNA-1, QI_0|0.75|0.55|0.88|1|0.88|9|0|461

Subsystem: Carotenoid biosynthesis